MetaCyc:methylerythritol phosphate pathway I in an organism or community that the file does not name
Subsystem of Model Exported from COBRA Toolbox (emilpaulitz/PCM), a genome-scale metabolic model of an organism or community that the file does not name. It holds 12 reactions and 8 genes.

reaction | equation | compartment | EC | gene rule | PMID
CDP-ME_kinase | Adenosine 5-triphosphate + 4-Cytidine_5-diphospho-2-C-methyl-D-erythritol => Adenosine 5-diphosphate + H+, proton + 2-Phospho-4-cytidine_5-diphospho-2-C-methyl-D-erythritol | chloroplast | 2.7.1.148 | ATAre_6_2G26050 | -
1-deoxy-D-xylulose-5-phosphate_isomeroreductase (reversible) | NADPH + H+, proton + 1-Deoxy-D-xylulose_5-phosphate => NADP+ + 2-C-Methyl-D-erythritol_4-phosphate | chloroplast | 1.1.1.267 | ATAre_6_5G60790 | -
1-deoxy-D-xylulose-5-phosphate_isomeroreductase | NADP+ + 2-C-Methyl-D-erythritol_4-phosphate => NADPH + H+, proton + 1-Deoxy-D-xylulose_5-phosphate | chloroplast | 1.1.1.267 | ATAre_6_5G60790 | -
1-deoxy-D-xylulose-5-phosphate_synthase | Pyruvate + H+, proton + Glyceraldehyde 3-phosphate => 1-Deoxy-D-xylulose_5-phosphate + CO2, carbon dioxide | chloroplast | 2.2.1.7 | ATAre_6_3G30640 | -
1-deoxy-D-xylulose-5-phosphate_synthase | Pyruvate + H+, proton + Glyceraldehyde 3-phosphate => 1-Deoxy-D-xylulose_5-phosphate + CO2, carbon dioxide | chloroplast | 2.2.1.7 | ATAre_6_4G22930 | -
2-C-methyl-D-erythritol 4-phosphate cytidylyltransferase | H+, proton + 2-C-Methyl-D-erythritol_4-phosphate + Cytidine triphosphate => Diphosphate, Pyrophosphate + 4-Cytidine_5-diphospho-2-C-methyl-D-erythritol | chloroplast | 2.7.7.60 | ATAre_6_2G11400 | -
2-C-methyl-D-erythritol_4-phosphate_cytidylyltransferase (reversible) | Diphosphate, Pyrophosphate + 4-Cytidine_5-diphospho-2-C-methyl-D-erythritol => H+, proton + 2-C-Methyl-D-erythritol_4-phosphate + Cytidine triphosphate | chloroplast | 2.7.7.60 | ATAre_6_2G11400 | -
2-Phospho-4-(cytidine 5'-diphospho)-2-C-methyl-D-erythritol CMP-lyase (cyclizing) | 2-Phospho-4-cytidine_5-diphospho-2-C-methyl-D-erythritol => 2-C-Methyl-D-erythritol 2 4-cyclodiphosphate + Cytidine 5-monophosphate | chloroplast | 4.6.1.12 | ATAre_6_1G56150 | -
isopentenyl-diphosphate Delta3-Delta2-isomerase | [PR0101] Isopentenyl_diphosphate => Dimethylallyl_diphosphate | chloroplast | 5.3.3.2 | ATAre_6_3G11840 | -
isopentenyl-diphosphate Delta3-Delta2-isomerase (reversible) | Dimethylallyl_diphosphate => [PR0101] Isopentenyl_diphosphate | chloroplast | 5.3.3.2 | ATAre_6_3G11840 | -
isopentenyl-diphosphate Delta3-Delta2-isomerase | [PR0101] Isopentenyl_diphosphate => Dimethylallyl_diphosphate | chloroplast | 5.3.3.2 | ATAre_6_5G24100 | -
isopentenyl-diphosphate Delta3-Delta2-isomerase (reversible) | Dimethylallyl_diphosphate => [PR0101] Isopentenyl_diphosphate | chloroplast | 5.3.3.2 | ATAre_6_5G24100 | -

Genes: ATAre_6_2G26050, ATAre_6_5G60790, ATAre_6_3G30640, ATAre_6_4G22930, ATAre_6_2G11400, ATAre_6_3G11840, ATAre_6_5G24100, ATAre_6_1G56150